One subsystem of Stanieria-Cyanosphaera (paromita98/RECONSTRUCTION-OF-GENOME-SCALE-METABOLIC-MODEL), a genome-scale metabolic model of Stanieria cyanosphaera: 4 reactions and 2 genes.

reaction | equation | compartment | EC | gene rule | PMID
L-2-Aminoadipate-6-semialdehyde:NAD(P)+ 6-oxidoreductase | PPi + alpha-Aminoadipoyl-C6-AMP => ATP + L-2-Aminoadipate | cytosol | 1.2.1.31 | NC_019748_1_3010161_3006439 | -
L-2-Aminoadipate:2-oxoglutarate aminotransferase | 2-Oxoglutarate + L-2-Aminoadipate <=> L-Glutamate + 2-Oxoadipate | cytosol | 2.6.1.39 | NC_019748_1_1946043_1944889 | -
L-2-Aminoadipate-6-semialdehyde:NAD+ 6-oxidoreductase | H2O + NAD + 2-Aminoadipate 6-semialdehyde <=> 2 H+ + NADH + L-2-Aminoadipate | cytosol | 1.2.1.31 | NC_019748_1_3010161_3006439 | -
L-2-Aminoadipate-6-semialdehyde:NADP+ 6-oxidoreductase | H2O + NADP + 2-Aminoadipate 6-semialdehyde <=> 2 H+ + NADPH + L-2-Aminoadipate | cytosol | 1.2.1.31 | NC_019748_1_3010161_3006439 | -

Genes: NC_019748_1_1946043_1944889, NC_019748_1_3010161_3006439

Subsystem: L-lysine degradation II (L-pipecolate pathway)